One subsystem of 777.26 (emmamglass/Bacterial_Pathogens_GENRE_Database), a genome-scale metabolic model of Coxiella burnetii: 13 reactions and 14 genes.
The model file names no subsystems; reactions are grouped by the subsystem or pathway that their identifiers have in BiGG, VMH, KEGG or MetaCyc, so a group may be only a fragment of its pathway.
Identifiers like cbs:COXBURSA331_A1384 are KEGG genes, often of other species, which seem to stand in for this genome's matching genes.

1. Malate Dehydrogenase (Nad), EC 1.1.1.299, 1.1.1.37
   L-Malate + NAD <=> Oxaloacetate + NADH + H+  (cytosol)
   Genes: cbs:COXBURSA331_A1384

2. Citrate Synthase, EC 2.3.3.1, 2.3.3.16, 2.3.3.3
   H2O + Acetyl-CoA + Oxaloacetate => CoA + H+ + Citrate  (cytosol)
   Genes: cbu:CBU_1410

3. Aconitate Hydratase, EC 4.2.1.3, 4.2.1.4
   Citrate <=> H2O + cis-Aconitate  (cytosol)
   Genes: cbu:CBU_1720

4. Aconitate Hydratase, Cytoplasmic, Putative / Citrate Hydro-Lyase/Aconitase, Putative, EC 4.2.1.3
   cis-Aconitate + H2O <=> Isocitrate  (cytosol)
   Genes: cbu:CBU_1720

5. Isocitrate:Nadp+ Oxidoreductase, EC 1.1.1.42
   NADP + Isocitrate <=> NADPH + H+ + Oxalosuccinate  (cytosol)
   Genes: cbs:COXBURSA331_A1349

6. IDH (ambiguous), EC 1.1.1.42, 4.1.1.-
   Oxalosuccinate + H+ => CO2 + 2-Oxoglutarate  (cytosol)
   Genes: cbs:COXBURSA331_A1349

7. 2-Oxoglutarate Dehydrogenase E1 Component, Putative / Oxoglutarate Decarboxylase, Putative / Alpha-Ketoglutaric Dehydrogenase, Putative, EC 1.2.4.2
   2-Oxoglutarate + TPP + H+ => 3-Carboxy-1-hydroxypropyl-ThPP + CO2  (cytosol)
   Genes: cbu:CBU_1399

8. 2-oxoglutarate dehydrogenase E1 component, putative / oxoglutarate decarboxylase, putative / alpha-ketoglutaric dehydrogenase, putative, EC 1.2.4.2
   3-Carboxy-1-hydroxypropyl-ThPP + Enzyme N6-(lipoyl)lysine <=> TPP + S-Succinyldihydrolipoamide-E  (cytosol)
   Genes: cbu:CBU_1399

9. 2-oxoacid dehydrogenase family protein, EC 2.3.1.61
   Succinyl-CoA + Dihydrolipoamide-E <=> S-Succinyldihydrolipoamide-E + CoA  (cytosol)
   Genes: cbs:COXBURSA331_A1558

10. Succinate Thiokinase, EC 6.2.1.5
   ATP + CoA + Succinate <=> ADP + Phosphate + Succinyl-CoA  (cytosol)
   Genes: cbu:CBU_1397 or cbs:COXBURSA331_A1556

11. Complex_II, EC 1.3.5.1
   Succinate + Q <=> Fumarate + QH2  (cytosol)
   Genes: cbs:COXBURSA331_A1560 or cbu:CBU_1401 or cbs:COXBURSA331_A1563 or cbs:COXBURSA331_A1562

12. Fumarate Hydratase, EC 4.2.1.2
   L-Malate <=> H2O + Fumarate  (cytosol)
   Genes: cbu:CBU_1096

13. Pyruvic Carboxylase, EC 6.4.1.1
   ATP + Pyruvate + H2CO3 => ADP + Phosphate + Oxaloacetate + H+  (cytosol)
   Genes: thl:TEH_15200

Genes: cbs:COXBURSA331_A1384, cbu:CBU_1720, cbs:COXBURSA331_A1558, cbs:COXBURSA331_A1349, cbu:CBU_1397, cbs:COXBURSA331_A1556, cbs:COXBURSA331_A1560, cbu:CBU_1401, cbs:COXBURSA331_A1563, cbs:COXBURSA331_A1562, cbu:CBU_1096, thl:TEH_15200, cbu:CBU_1399, cbu:CBU_1410

Subsystem: Citrate cycle (TCA cycle)